A KEGG organism pathway
Organism: Stenotrophomonas sp. MYb57 (Prokaryotes > Bacteria > other Gammaproteobacteria > Stenotrophomonas)
Projected from a reference pathway through KEGG orthologs, so not all of it need apply to this organism.

Genes:
  rocF (CLM74_01320): arginase [K01476; EC 3.5.3.1]
  petA (CLM74_07730): ubiquinol-cytochrome c reductase iron-sulfur subunit [K00411; EC 7.1.1.8]

Name of this pathway: Efferocytosis - Stenotrophomonas sp. MYb57
KEGG pathway stem04148
Class: Cellular Processes > Transport and catabolism
